359787.11 (emmamglass/PATHGENN): Propanoate metabolism
Organism: Staphylococcus aureus subsp. aureus JH1
7 reactions and 10 genes.
The model file names no subsystems; reactions are grouped by the subsystem or pathway that their identifiers have in BiGG, VMH, KEGG or MetaCyc, so a group may be only a fragment of its pathway.
Identifiers like sau:SA2395 are KEGG genes, often of other species, which seem to stand in for this genome's matching genes.

reaction | equation | compartment | EC | gene rule | PMID
2-Hydroxybutyrate:NAD+ oxidoreductase | 2-Hydroxybutyrate + NAD ⇌ NADH + H+ + 2-Oxobutyrate | cytosol | 1.1.1.27 | sau:SA2395 or sau:SA0232 | -
2-Oxobutanoate formate lyase | CoA + 2-Oxobutyrate ⇌ Formate + Propionyl-CoA | cytosol | 2.3.1.-, 2.3.1.54 | sau:SA0218 | -
PTAALT-RXN | Phosphate + Propionyl-CoA ⇌ Propionyl phosphate + CoA | cytosol | 2.3.1.-, 2.3.1.222, 2.3.1.8 | orh:Ornrh_2294 or sau:SA0545 | -
ATP:propanoate phosphotransferase | ATP + Propionate ⇌ ADP + Propionyl phosphate | cytosol | 2.7.2.1, 2.7.2.15 | sah:SaurJH1_1802 | -
Lactoyl-Coa:Propanoate Coa-Transferase | Lactoyl-CoA + Propionate ⇌ Propionyl-CoA + L-Lactate | cytosol | 2.8.3.-, 2.8.3.1 | sav:SAV0235 | -
Propionyladenylate:Coa Propionyltransferase | CoA + Propionyladenylate ⇌ AMP + H+ + Propionyl-CoA | cytosol | 6.2.1.1, 6.2.1.17 | lok:Loa_02491 or sah:SaurJH1_1823 or sau:SA2402 | -
ATP:propanoate adenyltransferase | ATP + Propionate → Propionyladenylate + PPi | cytosol | 6.2.1.1, 6.2.1.17 | lok:Loa_02491 or sah:SaurJH1_1823 or sau:SA2402 | -

Genes: orh:Ornrh_2294, sau:SA0545, sau:SA2395, sau:SA0232, sav:SAV0235, sah:SaurJH1_1802, sau:SA0218, lok:Loa_02491, sah:SaurJH1_1823, sau:SA2402